AGORA2 Ruminococcus albus 7: Cholesterol metabolism
Organism: Ruminococcus albus 7
4 reactions and 3 genes.

1. Dimethylallyltranstransferase (DMATT), EC 2.5.1.1
   Dimethylallyl diphosphate + Isopentenyl diphosphate → Geranyl diphosphate + Diphosphate  (cytosol)
   Genes: g.242552.CDS.2307 and unknown gene and g.242552.CDS.2307 and g.242552.CDS.2307

2. Geranyltranstransferase (GRTT), EC 2.5.1.10
   Geranyl diphosphate + Isopentenyl diphosphate → Farnesyl diphosphate + Diphosphate  (cytosol)
   Genes: (g.242552.CDS.2307 and unknown gene and g.242552.CDS.2307 and g.242552.CDS.2307) or g.242552.CDS.2307

3. Farnesyltranstransferase (FRTT), EC 2.5.1.29
   Farnesyl diphosphate + Isopentenyl diphosphate → 2-trans,6-trans,10-trans-geranylgeranyl diphosphate(3-) + Diphosphate  (cytosol)
   Genes: g.242552.CDS.2307 or g.242552.CDS.1830

4. Farnesyltranstransferase (Trans, Trans, Cis-Geranylgeranyl Diphosphate-Generating) (FT), EC 2.5.1.-
   Farnesyl diphosphate + Isopentenyl diphosphate → Diphosphate + trans,trans,cis-Geranylgeranyl diphosphate  (cytosol)
   Genes: g.242552.CDS.2792

Genes: g.242552.CDS.2307, g.242552.CDS.1830, g.242552.CDS.2792